filtered-Reactions.tbl (DriesClose/Validation-PaRMMoSaHN): formaldehyde assimilation II (assimilatory RuMP Cycle)
Organism: an organism or community that the file does not name
21 reactions and 5 genes.

1. ATP:Sedoheptulose 7-phosphate 1-phosphotransferase, EC 2.7.1.11
   ATP + Sedoheptulose7-phosphate => H+ + ADP + Sedoheptulose 1,7-bisphosphate  (cytosol)
   Genes: KMAKEL_06365 or KMAKEL_07600
   KEGG R01843; MetaNetX MNXR102510

2. Sedoheptulose 1,7-bisphosphate D-glyceraldehyde-3-phosphate-lyase, EC 4.1.2.13, 4.1.2.7
   Sedoheptulose 1,7-bisphosphate <=> Glycerone-phosphate + D-Erythrose4-phosphate  (cytosol)
   Genes: KMAKEL_03410
   KEGG R01829; MetaNetX MNXR99461

3. D-fructose-1,6-bisphosphate D-glyceraldehyde-3-phosphate-lyase (glycerone-phosphate-forming), EC 4.1.2.13, 4.1.2.7
   D-fructose-1,6-bisphosphate <=> Glycerone-phosphate + Glyceraldehyde3-phosphate  (cytosol)
   Genes: KMAKEL_03410
   KEGG R01068; MetaNetX MNXR99459

4. D-Fructose 1-phosphate D-glyceraldehyde-3-phosphate-lyase, EC 4.1.2.13, 4.1.2.7
   D-fructose-1-phosphate <=> Glycerone-phosphate + D-Glyceraldehyde  (cytosol)
   Genes: KMAKEL_03410
   KEGG R02568; MetaNetX MNXR99460

5. beta-D-fructose-1,6-bisphosphate D-glyceraldehyde-3-phosphate-lyase (glycerone-phosphate-forming), EC 4.1.2.13, 4.1.2.7
   1,6-di-O-phosphonato-beta-D-fructofuranose <=> Glycerone-phosphate + Glyceraldehyde3-phosphate  (cytosol)
   Genes: KMAKEL_03410

6. sedoheptulose-7-phosphate:D-glyceraldehyde-3-phosphate glyceronetransferase, EC 2.2.1.2
   Glyceraldehyde3-phosphate + Sedoheptulose7-phosphate <=> D-fructose-6-phosphate + D-Erythrose4-phosphate  (cytosol)
   Genes: KMAKEL_06340
   KEGG R08575; MetaNetX MNXR112107

7. ATP:D-fructose-6-phosphate 1-phosphotransferase, EC 2.7.1.11
   ATP + D-fructose-6-phosphate => H+ + ADP + D-fructose-1,6-bisphosphate  (cytosol)
   Genes: KMAKEL_06365 or KMAKEL_07600
   KEGG R00756; MetaNetX MNXR106666

8. CTP:D-fructose-6-phosphate 1-phosphotransferase, EC 2.7.1.11
   CTP + D-fructose-6-phosphate => H+ + CDP + D-fructose-1,6-bisphosphate  (cytosol)
   Genes: KMAKEL_06365 or KMAKEL_07600
   KEGG R00767; MetaNetX MNXR106674

9. UTP:D-fructose-6-phosphate 1-phosphotransferase, EC 2.7.1.11
   UTP + D-fructose-6-phosphate => H+ + UDP + D-fructose-1,6-bisphosphate  (cytosol)
   Genes: KMAKEL_06365 or KMAKEL_07600
   KEGG R00769; MetaNetX MNXR106676

10. ITP:D-fructose-6-phosphate 1-phosphotransferase, EC 2.7.1.11
   ITP + D-fructose-6-phosphate => H+ + IDP + D-fructose-1,6-bisphosphate  (cytosol)
   Genes: KMAKEL_06365 or KMAKEL_07600
   KEGG R00770; MetaNetX MNXR106677

11. CTP:Sedoheptulose 7-phosphate 1-phosphotransferase, EC 2.7.1.11
   CTP + Sedoheptulose7-phosphate => H+ + CDP + Sedoheptulose 1,7-bisphosphate  (cytosol)
   Genes: KMAKEL_06365 or KMAKEL_07600

12. UTP:Sedoheptulose 7-phosphate 1-phosphotransferase, EC 2.7.1.11
   UTP + Sedoheptulose7-phosphate => H+ + UDP + Sedoheptulose 1,7-bisphosphate  (cytosol)
   Genes: KMAKEL_06365 or KMAKEL_07600

13. ITP:Sedoheptulose 7-phosphate 1-phosphotransferase, EC 2.7.1.11
   ITP + Sedoheptulose7-phosphate => H+ + IDP + Sedoheptulose 1,7-bisphosphate  (cytosol)
   Genes: KMAKEL_06365 or KMAKEL_07600

14. ATP:D-tagatose-6-phosphate 1-phosphotransferase, EC 2.7.1.11
   ATP + D-Tagatose 6-phosphate => H+ + ADP + D-Tagatose 1,6-biphosphate  (cytosol)
   Genes: KMAKEL_06365 or KMAKEL_07600 or KMAKEL_17860
   KEGG R03236; MetaNetX MNXR102509

15. CTP:D-Tagatose 6-phosphate 1-phosphotransferase, EC 2.7.1.11
   CTP + D-Tagatose 6-phosphate => H+ + CDP + D-Tagatose 1,6-biphosphate  (cytosol)
   Genes: KMAKEL_06365 or KMAKEL_07600
   KEGG R03237; MetaNetX MNXR108039

16. UTP:D-Tagatose 6-phosphate 1-phosphotransferase, EC 2.7.1.11
   UTP + D-Tagatose 6-phosphate => H+ + UDP + D-Tagatose 1,6-biphosphate  (cytosol)
   Genes: KMAKEL_06365 or KMAKEL_07600
   KEGG R03238; MetaNetX MNXR108040

17. ITP:D-Tagatose 6-phosphate 1-phosphotransferase, EC 2.7.1.11
   ITP + D-Tagatose 6-phosphate => H+ + IDP + D-Tagatose 1,6-biphosphate  (cytosol)
   Genes: KMAKEL_06365 or KMAKEL_07600
   KEGG R03239; MetaNetX MNXR108041

18. CTP:D-fructose-6-phosphate 1-phosphotransferase, EC 2.7.1.11
   CTP + 6-O-phosphonato-beta-D-fructofuranose => H+ + CDP + 1,6-di-O-phosphonato-beta-D-fructofuranose  (cytosol)
   Genes: KMAKEL_06365 or KMAKEL_07600

19. UTP:D-fructose-6-phosphate 1-phosphotransferase, EC 2.7.1.11
   UTP + 6-O-phosphonato-beta-D-fructofuranose => H+ + UDP + 1,6-di-O-phosphonato-beta-D-fructofuranose  (cytosol)
   Genes: KMAKEL_06365 or KMAKEL_07600

20. ITP:D-fructose-6-phosphate 1-phosphotransferase, EC 2.7.1.11
   ITP + 6-O-phosphonato-beta-D-fructofuranose => H+ + IDP + 1,6-di-O-phosphonato-beta-D-fructofuranose  (cytosol)
   Genes: KMAKEL_06365 or KMAKEL_07600

21. ATP:D-fructose-6-phosphate 1-phosphotransferase, EC 2.7.1.11
   ATP + 6-O-phosphonato-beta-D-fructofuranose => H+ + ADP + 1,6-di-O-phosphonato-beta-D-fructofuranose  (cytosol)
   Genes: KMAKEL_06365 or KMAKEL_07600

Genes: KMAKEL_06365, KMAKEL_07600, KMAKEL_03410, KMAKEL_06340, KMAKEL_17860